One subsystem of AGORA2 Streptococcus agalactiae GB00663, a genome-scale metabolic model of Streptococcus agalactiae GB00663, version 2.01: 28 reactions and 27 genes.

reaction | equation | compartment | EC | gene rule | PMID
4-amino-4-deoxychorismate synthase | chorismate + L-glutamine → 4-amino-4-deoxychorismate + L-glutamate | cytosol | 2.6.1.85 | 1154929.3.1390_21.peg or 1154929.3.470_22.peg | -
4-aminobenzoate synthase | 4-amino-4-deoxychorismate → 4-Aminobenzoate + H+ + Pyruvate | cytosol | 4.1.3.38 | 1154929.3.470_22.peg | -
dihydropteroate synthase | 2-Amino-4-hydroxy-6-hydroxymethyl-7,8-dihydropteridine + 4-Aminobenzoate → Dihydropteroate + H2O | cytosol | 2.5.1.15 | (SAG0338_RS119125 or WP_000690162.1) or aroA | -
dihydrofolate synthase | ATP + Dihydropteroate + L-glutamate → ADP + 7,8-Dihydrofolate + H+ + phosphate | cytosol | 6.3.2.12 | 1154929.3.493_11_19.peg | -
dihydrofolate reductase | 7,8-Dihydrofolate + NADP+ ⇌ Folate + NADPH | cytosol | 1.5.1.3 | WP_000358398.1 or QOR44_RS06445 or SAG0338_RS111275 | -
Dihydrofolate Reductase | 7,8-Dihydrofolate + H+ + NADPH ⇌ NADP+ + 5,6,7,8-Tetrahydrofolate | cytosol | 1.5.1.3 | 1154929.3.2112_12.peg | -
5-Formyltetrahydrofolate:L-glutamate N-formiminotransferase | 5-formyltetrahydrofolate(2-) + L-glutamate ⇌ H+ + N-Formyl-L-glutamate + 5,6,7,8-Tetrahydrofolate | cytosol | - | SAG0338_RS118200 or fmt | -
TetrahydrofolateL-glutamate gamma-ligase (ADP-forming) | ATP + L-glutamate + 5,6,7,8-Tetrahydrofolate → ADP + H+ + phosphate + Tetrahydrofolyl-[Glu](2) | cytosol | 6.3.2.17 | 1154929.3.493_11_19.peg | -
Formate-Tetrahydrofolate Ligase | ATP + Formate + 5,6,7,8-Tetrahydrofolate → 10-Formyltetrahydrofolate + ADP + phosphate | cytosol | 6.3.2.17 | SAG0338_RS120125 or WP_000845308.1 | -
Folylpolyglutamate Synthetase (10Fthf) | 10-Formyltetrahydrofolate + ATP + 4 L-glutamate → 10-formyltetrahydrofolate-[Glu](5) + ADP + 3 H2O + H+ + phosphate | cytosol | 6.3.2.17 | (WP_000222112.1 or SAG0338_RS119135) and SAG0338_RS119135 | -
Methenyltetrahydrofolate Cyclohydrolase | H2O + 5,10-Methenyltetrahydrofolate ⇌ 10-Formyltetrahydrofolate + H+ | cytosol | 3.5.4.9 | (WP_000845308.1 or SAG0338_RS120125) or (SAG0338_RS114970 and SAG0338_RS114970) | -
Glutamate formiminotransferase (EC 2.1.2.5) @ Glutamate formyltransferase | 5-Formiminotetrahydrofolate + L-glutamate ⇌ N-Formimidoyl-L-glutamate + H+ + 5,6,7,8-Tetrahydrofolate | cytosol | 2.1.2.5 | fmt or SAG0338_RS118200 | -
Glycine Cleavage System | Glycine + NAD+ + 5,6,7,8-Tetrahydrofolate → CO2 + 5,10-Methylenetetrahydrofolate + NADH + Ammonium | cytosol | 2.1.2.10 | SAG0338_RS119740 or WP_000686114.1 | -
methylenetetrahydrofolate reductase NADPH2 | 5-Methyltetrahydrofolate + NADP+ ⇌ 2 H+ + 5,10-Methylenetetrahydrofolate + NADPH | cytosol | 1.5.1.20 | SAG0338_RS116815 | -
Methylenetetrahydrofolate Dehydrogenase (NADP) | 5,10-Methylenetetrahydrofolate + NADP+ ⇌ 5,10-Methenyltetrahydrofolate + NADPH | cytosol | 1.5.1.5 | SAG0338_RS114970 and SAG0338_RS114970 | -
aminomethyltransferase | 5-formyltetrahydrofolate(2-) + H+ ⇌ H2O + 5,10-Methenyltetrahydrofolate | cytosol | - | WP_000686114.1 or SAG0338_RS119740 | -
rxn03005 | N2-Formyl-N1-(5-phospho-D-ribosyl)glycinamide + 2 H+ + 5,6,7,8-Tetrahydrofolate ⇌ N1-(5-Phospho-D-ribosyl)glycinamide + H2O + 5,10-Methenyltetrahydrofolate | cytosol | - | SAG0338_RS119740 or WP_000686114.1 | -
dihydropteroate synthase | 2-Amino-4-hydroxy-6-hydroxymethyl-7,8-dihydropteridine diphosphate + 4-Aminobenzoate → Dihydropteroate + Diphosphate | cytosol | 2.5.1.15 | 1154929.3.495.peg | -
Meso-diaminopimelate D-dehydrogenase | meso-2,6-Diaminoheptanedioate + H2O + NADP+ ⇌ H+ + L-2-Amino-6-oxopimelate + NADPH + Ammonium | cytosol | 1.4.1.16 | WP_000200435.1 | -
Dihydroneopterin triphosphate pyrophosphatase | 7,8-dihydroneopterin 3-triphosphate(4-) + H2O → Dihydroneopterin monophosphate + H+ + Diphosphate | cytosol | 3.6.1.- | - | -
Dihydroneopterin monophosphate dephosphorylase | Dihydroneopterin monophosphate + H2O → Dihydroneopterin + phosphate | cytosol | 3.6.1.- | - | -
dihydroneopterin aldolase | Dihydroneopterin → 2-Amino-4-hydroxy-6-hydroxymethyl-7,8-dihydropteridine + glycolaldehyde | cytosol | 4.1.2.25 | 1154929.3.496_7.peg | -
2-amino-4-hydroxy-6-hydroxymethyldihydropteridine diphosphokinase | 2-Amino-4-hydroxy-6-hydroxymethyl-7,8-dihydropteridine + ATP → 2-Amino-4-hydroxy-6-hydroxymethyl-7,8-dihydropteridine diphosphate + AMP + H+ | cytosol | 2.7.6.3 | 1154929.3.497.peg | -
5-Formethyltetrahydrofolate Cyclo-Ligase | 5-formyltetrahydrofolate(2-) + ATP → ADP + 5,10-Methenyltetrahydrofolate + phosphate | cytosol | 6.3.3.2 | SAG0338_RS120585 or QOR44_RS02240 | -
GTP 7, 8-8, 9-Dihydrolase | GTP + H2O → Formamidopyrimidine nucleoside triphosphate | cytosol | 3.5.4.16 | SAG0338_RS119130 | -
Formamidopyrimidine Nucleoside Triphosphate 7, 8-8, 9-Dihydrolase | Formamidopyrimidine nucleoside triphosphate + H2O → 2,5-Diaminopyrimidine nucleoside triphosphate + Formate + H+ | cytosol | 3.5.4.16 | SAG0338_RS119130 | -
GTP 7, 8-8, 9-Dihydrolase | 2,5-Diaminopyrimidine nucleoside triphosphate → 2,5-Diamino-6-(5-triphosphoryl-3,4-trihydroxy-2-oxopentyl)- amino-4-oxopyrimidine | cytosol | 3.5.4.16 | SAG0338_RS119130 | -
2-Amino-4-Hydroxy-6- (Erythro-1, 2, 3-Trihydroxypropyl) Dihydropteridine Triphosphate 7, 8-8, 9-Dihydrolase | 7,8-dihydroneopterin 3-triphosphate(4-) + H2O → 2,5-Diamino-6-(5-triphosphoryl-3,4-trihydroxy-2-oxopentyl)- amino-4-oxopyrimidine | cytosol | 3.5.4.16 | SAG0338_RS119130 | -

Genes: SAG0338_RS118200, fmt, 1154929.3.470_22.peg, 1154929.3.1390_21.peg, WP_000200435.1, WP_000358398.1, QOR44_RS06445, SAG0338_RS111275, 1154929.3.2112_12.peg, 1154929.3.493_11_19.peg, 1154929.3.496_7.peg, SAG0338_RS119125, WP_000690162.1, aroA, 1154929.3.495.peg, WP_000686114.1, SAG0338_RS119740, WP_000222112.1, SAG0338_RS119135, SAG0338_RS120585, QOR44_RS02240, SAG0338_RS120125, WP_000845308.1, 1154929.3.497.peg, SAG0338_RS116815, SAG0338_RS114970, SAG0338_RS119130

Subsystem: Folate metabolism